Threonine and Lysine Metabolism in an organism or community that the file does not name
Subsystem of iAF692_h2_co2 (desmondlun/MOST), a genome-scale metabolic model of an organism or community that the file does not name. It holds 9 reactions.
The model file names no subsystems; reactions are grouped by the subsystem or pathway that their identifiers have in BiGG, VMH, KEGG or MetaCyc, so a group may be only a fragment of its pathway.

1. homoserine dehydrogenase NADPH (HSDy), EC 1.1.1.3
   L-Homoserine + NADP+ <-> L-Aspartate 4-semialdehyde + H+ + NADPH  (cytosol)

2. dihydrodipicolinate synthase (DHDPS)
   L-Aspartate 4-semialdehyde + Pyruvate -> 2 3-Dihydrodipicolinate + H+ + 2 H2O  (cytosol)

3. dihydrodipicolinate reductase NADPH (DHDPRy), EC 1.3.1.26
   2 3-Dihydrodipicolinate + H+ + NADPH -> NADP+ + 2 3 4 5-Tetrahydrodipicolinate  (cytosol)

4. diaminopimelate dehydrogenase (DAPDH)
   2 H+ + NADPH + Ammonium + 2 3 4 5-Tetrahydrodipicolinate -> meso-2 6-Diaminoheptanedioate + NADP+  (cytosol)

5. diaminopimelate decarboxylase (DAPDC), EC 4.1.1.20
   meso-2 6-Diaminoheptanedioate + H+ -> CO2 + L-Lysine  (cytosol)

6. lysine 2 3-aminomutase (LYSAM), EC 5.4.3.2
   L-Lysine <-> 3S -3 6-Diaminohexanoate  (cytosol)

7. beta-lysine acetyltransferase (BLAT)
   3S -3 6-Diaminohexanoate + Acetyl-CoA -> CoA + H+ + N-epsilon-acetyl-beta-lysine  (cytosol)

8. homoserine kinase (HSK), EC 2.7.1.39
   ATP + L-Homoserine -> ADP + H+ + O-Phospho-L-homoserine  (cytosol)

9. threonine synthase (THRS), EC 4.2.3.1
   H2O + O-Phospho-L-homoserine -> Phosphate + L-Threonine  (cytosol)